Methane metabolism in Pseudomonas aeruginosa
Subsystem of Pseudomonas_aeruginosa_F34365_SEED_model (liaochen1988/Source_code_for_Pseudomonas_Metabolomics_Paper), a genome-scale metabolic model of Pseudomonas aeruginosa. It holds 3 reactions and 4 genes.
The model file names no subsystems; reactions are grouped by the subsystem or pathway that their identifiers have in BiGG, VMH, KEGG or MetaCyc, so a group may be only a fragment of its pathway.

1. S-(hydroxymethyl)glutathione dehydrogenase (rxn04792_c0), EC 1.-.-.-, 1.1.1.284
   NAD + S-(Hydroxymethyl)glutathione ⇌ NADH + H+ + S-Formylglutathione  (cytosol_0)
   Genes: fig|287.6616.peg.1410

2. D-Fructose-1,6-bisphosphate 1-phosphohydrolase (rxn00549_c0), EC 3.1.3.11
   H2O + D-fructose-1,6-bisphosphate → Phosphate + D-fructose-6-phosphate  (cytosol_0)
   Genes: fig|287.6616.peg.5602 or fig|287.6616.peg.6

3. D fructose 1 6 bisphosphate D glyceraldehyde 3 phosphate lyase glycerone phosphate forming (rxn00786_c0), EC 4.1.2.13
   D-fructose-1,6-bisphosphate ⇌ Glycerone-phosphate + Glyceraldehyde3-phosphate  (cytosol_0)
   Genes: fig|287.6616.peg.587